# Cardiolipin Biosynthesis CL(13:0/i-17:0/18:0/19:0) (SMP0198244)

Organism: Homo sapiens
Category: Metabolite Pathway / Metabolic

## Summary
Cardiolipin (CL) is an important component of the inner mitochondrial membrane where it constitutes about 20% of the total lipid composition. It is essential for the optimal function of numerous enzymes that are involved in mitochondrial energy metabolism (Wikipedia). Cardiolipin biosynthesis occurs mainly in the mitochondria, but there also exists an alternative synthesis route for CDP-diacylglycerol that takes place in the endoplasmic reticulum. This second route may supplement this pathway. All membrane-localized enzymes are coloured dark green in the image. First, dihydroxyacetone phosphate (or glycerone phosphate) from glycolysis is used by the cytosolic enzyme glycerol-3-phosphate dehydrogenase [NAD(+)] to synthesize sn-glycerol 3-phosphate. Second, the mitochondrial outer membrane enzyme glycerol-3-phosphate acyltransferase esterifies an acyl-group to the sn-1 position of sn-glycerol 3-phosphate to form 1-acyl-sn-glycerol 3-phosphate (lysophosphatidic acid or LPA). Third, the enzyme 1-acyl-sn-glycerol-3-phosphate acyltransferase converts LPA into phosphatidic acid (PA or 1,2-diacyl-sn-glycerol 3-phosphate) by esterifying an acyl-group to the sn-2 position of the glycerol backbone. PA is then transferred to the inner mitochondrial membrane to continue cardiolipin synthesis. Fourth, magnesium-dependent phosphatidate cytidylyltransferase catalyzes the conversion of PA into CDP-diacylglycerol. Fifth, CDP-diacylglycerol--glycerol-3-phosphate 3-phosphatidyltransferase synthesizes phosphatidylglycerophosphate (PGP). Sixth, phosphatidylglycerophosphatase and protein-tyrosine phosphatase dephosphorylates PGP to form phosphatidylglycerol (PG). Last, cardiolipin synthase catalyzes the synthesis of cardiolipin by transferring a phosphatidyl group from a second CDP-diacylglycerol to PG. It requires a divalent metal cation cofactor.

## References
PMID 16678169, PMID 21173190, PMID 22409430, PMID 18238778, PMID 24549054, PMID 7772607, PMID 14702039, PMID 17974005